One subsystem of SRR9220187.asm1 (Gibbons-Lab/2021_microbiome_course_data), a genome-scale metabolic model of an organism or community that the file does not name: 5 reactions and 16 genes.
The model file names no subsystems; reactions are grouped by the subsystem or pathway that their identifiers have in BiGG, VMH, KEGG or MetaCyc, so a group may be only a fragment of its pathway.

- Cellobiose [extracellular space] + 2 H+ [cytosol] + Phosphoenolpyruvate [cytosol] => Cellobiose 6 phosphate C12H21O14P [cytosol] + Pyruvate [cytosol]. CELLBpts_2, encoded by k141_12_18 or k141_25_66 or (k141_12_18 and k141_38_46) or (k141_38_44 and k141_52_14) or (k141_38_21 and k141_38_23 and k141_38_46).
- Diacetylchitobiose [extracellular space] + Phosphoenolpyruvate [cytosol] => Diacetylchitobiose-6-phosphate [cytosol] + Pyruvate [cytosol]. DACHpts, encoded by k141_12_18 and k141_38_46.
- Alpha D-glucose [extracellular space] + Phosphoenolpyruvate [cytosol] => Alpha-D-glucose 6 phosphate [cytosol] + Pyruvate [cytosol]. GLCADpts, encoded by (k141_110_16 and k141_52_53) or (k141_140_13 and k141_32_4) or (k141_32_5 and k141_52_54).
- Phosphoenolpyruvate [cytosol] + D-Sorbitol [extracellular space] => Pyruvate [cytosol] + D-Sorbitol 6-phosphate [cytosol]. D-sorbitol transport via PEP:Pyr PTS, encoded by k141_4_52 and k141_4_53.
- Phosphoenolpyruvate [cytosol] + Tagatose [extracellular space] => Pyruvate [cytosol] + D-Tagatose 6-phosphate [cytosol]. TGTpts, encoded by k141_128_15.

Subsystem: PEP-dependent transporter